# Degradation of aromatic compounds - Rhizobium indigoferae
KEGG pathway rif01220
Organism: Rhizobium indigoferae (Prokaryotes > Bacteria > Alphaproteobacteria > Rhizobium)
The steps and any description are KEGG's general ones. This genome's genes are matched to them by orthology.
Only part of this genome's gene assignments is listed here.
Class: Pathway map

Microorganisms are known to be capable of degrading diverse chemical substances including man-made chemicals in the environment that are mostly aromatic compounds. This diagram illustrates combination patterns of reaction modules for biodegradation of aromatic compounds, consisting of three main types of ring dihydroxylation modules, followed by meta- or ortho-cleavage modules, together with an optional preprocessing module for converting methyl group to carboxyl group on the aromatic ring.

Reactions
  Catechol => 2-Hydroxymuconate semialdehyde. Catechol + Oxygen <=> 2-Hydroxymuconate semialdehyde (R00816, EC 1.13.11.2). Catalysed by catechol 2,3-dioxygenase: U5G49_001009.
  4-Methylcatechol => 2-Hydroxy-5-methyl-cis,cis-muconic semialdehyde. 4-Methylcatechol + Oxygen <=> 2-Hydroxy-5-methyl-cis,cis-muconic semialdehyde (R05295, EC 1.13.11.2). Catalysed by catechol 2,3-dioxygenase: U5G49_001009.
  trans-Cinnamate => cis-3-(3-Carboxyethenyl)-3,5-cyclohexadiene-1,2-diol. trans-Cinnamate + Oxygen + NADH + H+ <=> cis-3-(3-Carboxyethenyl)-3,5-cyclohexadiene-1,2-diol + NAD+ (R06783, EC 1.14.12.19). Catalysed by 3-phenylpropionate/trans-cinnamate dioxygenase ferredoxin reductase component: U5G49_001168.
  2-Oxo-2,3-dihydrofuran-5-acetate => 3-Oxoadipate. 2-Oxo-2,3-dihydrofuran-5-acetate + H2O <=> 3-Oxoadipate (R02991, EC 3.1.1.24). Catalysed by 3-oxoadipate enol-lactonase: pcaD (U5G49_005204).
  3,4-Dihydroxybenzoate => 3-Carboxy-cis,cis-muconate. 3,4-Dihydroxybenzoate + Oxygen <=> 3-Carboxy-cis,cis-muconate (R01631, EC 1.13.11.3). Catalysed by protocatechuate 3,4-dioxygenase, alpha subunit: pcaG (U5G49_005207); protocatechuate 3,4-dioxygenase, beta subunit: pcaH (U5G49_005206).
  2-Carboxy-2,5-dihydro-5-oxofuran-2-acetate => 2-Oxo-2,3-dihydrofuran-5-acetate. 2-Carboxy-2,5-dihydro-5-oxofuran-2-acetate <=> 2-Oxo-2,3-dihydrofuran-5-acetate + CO2 (R03470, EC 4.1.1.44). Catalysed by 4-carboxymuconolactone decarboxylase: U5G49_001899, U5G49_002470.
  4-Hydroxybenzoate => 3,4-Dihydroxybenzoate. 4-Hydroxybenzoate + Oxygen + NADPH + H+ <=> 3,4-Dihydroxybenzoate + NADP+ + H2O (R01298, EC 1.14.13.2). Catalysed by p-hydroxybenzoate 3-monooxygenase: pobA (U5G49_003547).
  2,3-Dihydroxytoluene => 2-Hydroxy-6-keto-2,4-heptadienoate. 2,3-Dihydroxytoluene + Oxygen <=> 2-Hydroxy-6-keto-2,4-heptadienoate (R04089, EC 1.13.11.2). Catalysed by catechol 2,3-dioxygenase: U5G49_001009.
  epsilon-Caprolactone => 6-Hydroxyhexanoic acid. epsilon-Caprolactone + H2O <=> 6-Hydroxyhexanoic acid (R03751, EC 3.1.1.17, 3.1.1.83). Catalysed by gluconolactonase: U5G49_003862; epsilon-lactone hydrolase: U5G49_001515.
  4-Hydroxyphenylacetate => 3,4-Dihydroxyphenylacetate. 4-Hydroxyphenylacetate + Oxygen + NADH + H+ <=> 3,4-Dihydroxyphenylacetate + NAD+ + H2O (R02698, EC 1.14.14.9). Catalysed by 4-hydroxyphenylacetate 3-monooxygenase: U5G49_000761.
  3-Vinylcatechol => 2-Hydroxy-6-oxoocta-2,4,7-trienoate. 3-Vinylcatechol + Oxygen <=> 2-Hydroxy-6-oxoocta-2,4,7-trienoate (R05404, EC 1.13.11.2). Catalysed by catechol 2,3-dioxygenase: U5G49_001009.
  (4R,7R)-4-Isopropenyl-7-methyl-2-oxo-oxepanone => (3R)-6-Hydroxy-3-isopropenyl-heptanoate. (4R,7R)-4-Isopropenyl-7-methyl-2-oxo-oxepanone + H2O <=> (3R)-6-Hydroxy-3-isopropenyl-heptanoate (R06390, EC 3.1.1.83). Catalysed by epsilon-lactone hydrolase: U5G49_001515.
  Phenylpropanoate => cis-3-(Carboxy-ethyl)-3,5-cyclo-hexadiene-1,2-diol. Phenylpropanoate + Oxygen + NADH + H+ <=> cis-3-(Carboxy-ethyl)-3,5-cyclo-hexadiene-1,2-diol + NAD+ (R06782, EC 1.14.12.19). Catalysed by 3-phenylpropionate/trans-cinnamate dioxygenase ferredoxin reductase component: U5G49_001168.
  1-Hydroxymethylnaphthalene => 1-Naphthaldehyde. 1-Hydroxymethylnaphthalene + NAD+ <=> 1-Naphthaldehyde + NADH + H+ (R06917, EC 1.1.1.1). Catalysed by S-(hydroxymethyl)glutathione dehydrogenase / alcohol dehydrogenase: U5G49_002100.
  (2-Naphthyl)methanol => 2-Naphthaldehyde. (2-Naphthyl)methanol + NAD+ <=> 2-Naphthaldehyde + NADH + H+ (R06927, EC 1.1.1.1). Catalysed by S-(hydroxymethyl)glutathione dehydrogenase / alcohol dehydrogenase: U5G49_002100.
